A KEGG organism pathway
Organism: Sinorhizobium meliloti Rm41 (Prokaryotes > Bacteria > Alphaproteobacteria > Sinorhizobium)
Genes are placed on KEGG's reference pathway by orthology. The organism may not use every step.

[Reactions]
- 1-Acyl-sn-glycerol 3-phosphate => Phosphatidate. Phosphatidate + CoA <=> 1-Acyl-sn-glycerol 3-phosphate + Acyl-CoA (R02241, EC 2.3.1.51). Catalysed by 1-acyl-sn-glycerol-3-phosphate acyltransferase: BN406_02516.
- UDP-glucose => UDP-6-sulfoquinovose. UDP-glucose + Sulfite <=> UDP-6-sulfoquinovose + H2O (R05775, EC 3.13.1.1). Catalysed by UDP-sulfoquinovose synthase: SQD1 (BN406_02602).
- Glycerol => sn-Glycerol 3-phosphate. ATP + Glycerol <=> ADP + sn-Glycerol 3-phosphate (R00847, EC 2.7.1.30). Catalysed by glycerol kinase: glpK (BN406_05537), glpK2 (BN406_06670).
- Acyl phosphate + sn-Glycerol 3-phosphate => 1-Acyl-sn-glycerol 3-phosphate. Acyl phosphate + sn-Glycerol 3-phosphate <=> 1-Acyl-sn-glycerol 3-phosphate + Orthophosphate (R12241, EC 2.3.1.275). Catalysed by acyl phosphate:glycerol-3-phosphate acyltransferase: BN406_01036.
- 1,2-Diacyl-sn-glycerol => Phosphatidate. ATP + 1,2-Diacyl-sn-glycerol <=> ADP + Phosphatidate (R02240, EC 2.7.1.107). Catalysed by diacylglycerol kinase (ATP): dgkA (BN406_01616).
- Digalactosyl-diacylglycerol => 1,2-Diacyl-3-beta-D-galactosyl-sn-glycerol. Digalactosyl-diacylglycerol + H2O <=> 1,2-Diacyl-3-beta-D-galactosyl-sn-glycerol + D-Galactose (R04470, EC 3.2.1.22). Catalysed by alpha-galactosidase: melA1 (BN406_05140), melA3 (BN406_05145).
- Glycerol <=> Glycerone. Glycerol + NAD+ <=> Glycerone + NADH + H+ (R01034, EC 1.1.1.6). Catalysed by glycerol dehydrogenase: gldA (BN406_02399).
- Glycerone => Glycerone phosphate. Phosphoenolpyruvate + Glycerone <=> Pyruvate + Glycerone phosphate (R01012, EC 2.7.1.121). Catalysed by phosphoenolpyruvate---glycerone phosphotransferase subunit DhaK: BN406_06358, BN406_06360; phosphoenolpyruvate---glycerone phosphotransferase subunit DhaL: BN406_06359, BN406_06361.
- D-Glyceraldehyde <=> D-Glycerate. D-Glyceraldehyde + NAD+ + H2O <=> D-Glycerate + NADH + H+ (R01752, EC 1.2.1.3). Catalysed by aldehyde dehydrogenase (NAD+): BN406_02352, BN406_03510, BN406_03712, aldA (BN406_04757), BN406_05853.
- D-Glycerate => 2-Phospho-D-glycerate. D-Glycerate + ATP <=> 2-Phospho-D-glycerate + ADP (R08572, EC 2.7.1.165). Catalysed by glycerate 2-kinase: ttuD (BN406_03090), ttuD (BN406_04503), ttuD (BN406_05314).
- Glycerol <=> D-Glyceraldehyde. Glycerol + NADP+ <=> D-Glyceraldehyde + NADPH + H+ (R01041, EC 1.1.1.2). Catalysed by alcohol dehydrogenase (NADP+): adhC2 (BN406_02549).
- Acyl-[acyl-carrier protein] => Acyl phosphate. Acyl-[acyl-carrier protein] + Orthophosphate <=> Acyl phosphate + Acyl-carrier protein (R12240, EC 2.3.1.274). Catalysed by phosphate acyltransferase: plsX (BN406_00957).

Name of this pathway: Glycerolipid metabolism - Sinorhizobium meliloti Rm41
KEGG pathway smi00561
Class: Metabolism > Lipid metabolism
